blankName (saracardoso/Metabolic_Models): Transport reactions (part 15 of 21)
Organism: Homo sapiens
4034 reactions and 586 genes.

reaction | equation | compartment | EC | gene rule | PMID
Transport of GlntyrLeu, Extracellular | H+ [extracellular] + Glutaminyl-Tyrosyl-Leucine [extracellular] => H+ [cytosol] + Glutaminyl-Tyrosyl-Leucine [cytosol] | several | - | SLC15A1 or SLC15A2 | - Closed in the default model.
Transport of GluArgLeu, Extracellular | H+ [extracellular] + Glutaminyl-Arginyl-Leucine [extracellular] => H+ [cytosol] + Glutaminyl-Arginyl-Leucine [cytosol] | several | - | SLC15A1 or SLC15A2 | - Closed in the default model.
Transport of GluAsnLeu, Extracellular | H+ [extracellular] + Glutaminyl-Asparaginyl-Leucine [extracellular] => H+ [cytosol] + Glutaminyl-Asparaginyl-Leucine [cytosol] | several | - | SLC15A1 or SLC15A2 | - Closed in the default model.
Transport of GluGlu, Extracellular | H+ [extracellular] + Glutamyl-Glutamate [extracellular] => H+ [cytosol] + Glutamyl-Glutamate [cytosol] | several | - | SLC15A1 or SLC15A2 | - Closed in the default model.
Transport of GluIleLys, Extracellular | H+ [extracellular] + Glutamyl-Isoleucyl-Lysine [extracellular] => H+ [cytosol] + Glutamyl-Isoleucyl-Lysine [cytosol] | several | - | SLC15A1 or SLC15A2 | - Closed in the default model.
Transport of GluLeu, Extracellular | H+ [extracellular] + Glutamyl-Leucine [extracellular] => H+ [cytosol] + Glutamyl-Leucine [cytosol] | several | - | SLC15A1 or SLC15A2 | - Closed in the default model.
Transport of GluMet, Extracellular | H+ [extracellular] + Glutamyl-Methionine [extracellular] => H+ [cytosol] + Glutamyl-Methionine [cytosol] | several | - | SLC15A1 or SLC15A2 | - Closed in the default model.
Transport of GluMetHis, Extracellular | H+ [extracellular] + Glutamyl-Methioninyl-Histidine [extracellular] => H+ [cytosol] + Glutamyl-Methioninyl-Histidine [cytosol] | several | - | SLC15A1 or SLC15A2 | - Closed in the default model.
Transport of GluThr, Extracellular | H+ [extracellular] + Glutamyl-Threonine [extracellular] => H+ [cytosol] + Glutamyl-Threonine [cytosol] | several | - | SLC15A1 or SLC15A2 | - Closed in the default model.
Transport of GluThrLys, Extracellular | H+ [extracellular] + Glutamyl-Threonyl-Lysine [extracellular] => H+ [cytosol] + Glutamyl-Threonyl-Lysine [cytosol] | several | - | SLC15A1 or SLC15A2 | - Closed in the default model.
Transport of GluTrpAla, Extracellular | H+ [extracellular] + Glutamyl-Tryptophanyl-Alanine [extracellular] => H+ [cytosol] + Glutamyl-Tryptophanyl-Alanine [cytosol] | several | - | SLC15A1 or SLC15A2 | - Closed in the default model.
Transport of GlyHisAsn, Extracellular | H+ [extracellular] + Glycyl-Histidyl-Asparagine [extracellular] => H+ [cytosol] + Glycyl-Histidyl-Asparagine [cytosol] | several | - | SLC15A1 or SLC15A2 | - Closed in the default model.
Transport of GlyHisLys, Extracellular | H+ [extracellular] + Glycyl-Histidyl-Lysine [extracellular] => H+ [cytosol] + Glycyl-Histidyl-Lysine [cytosol] | several | - | SLC15A1 or SLC15A2 | - Closed in the default model.
Transport of GlyLysCys, Extracellular | H+ [extracellular] + Glycyl-Lysyl-Cysteine [extracellular] => H+ [cytosol] + Glycyl-Lysyl-Cysteine [cytosol] | several | - | SLC15A1 or SLC15A2 | - Closed in the default model.
Transport of GlyLysPhe, Extracellular | H+ [extracellular] + Glycyl-Lysyl-Phenylalanine [extracellular] => H+ [cytosol] + Glycyl-Lysyl-Phenylalanine [cytosol] | several | - | SLC15A1 or SLC15A2 | - Closed in the default model.
Transport of GlytyrLys, Extracellular | H+ [extracellular] + Glycyl-Tyrosyl-Lysine [extracellular] => H+ [cytosol] + Glycyl-Tyrosyl-Lysine [cytosol] | several | - | SLC15A1 or SLC15A2 | - Closed in the default model.
Transport of GlyValHis, Extracellular | H+ [extracellular] + Glycyl-Valyl-Histidine [extracellular] => H+ [cytosol] + Glycyl-Valyl-Histidine [cytosol] | several | - | SLC15A1 or SLC15A2 | - Closed in the default model.
Transport of HisArgCys, Extracellular | H+ [extracellular] + Histidyl-Arginyl-Cysteine [extracellular] => H+ [cytosol] + Histidyl-Arginyl-Cysteine [cytosol] | several | - | SLC15A1 or SLC15A2 | - Closed in the default model.
Transport of HisArgSer, Extracellular | H+ [extracellular] + Histidyl-Arginyl-Serine [extracellular] => H+ [cytosol] + Histidyl-Arginyl-Serine [cytosol] | several | - | SLC15A1 or SLC15A2 | - Closed in the default model.
Transport of HisAsp, Extracellular | H+ [extracellular] + Histidyl-Aspartate [extracellular] => H+ [cytosol] + Histidyl-Aspartate [cytosol] | several | - | SLC15A1 or SLC15A2 | - Closed in the default model.
Transport of HisCysCys, Extracellular | H+ [extracellular] + Histidyl-Cystyl-Cysteine [extracellular] => H+ [cytosol] + Histidyl-Cystyl-Cysteine [cytosol] | several | - | SLC15A1 or SLC15A2 | - Closed in the default model.
Transport of HisGlnAla, Extracellular | H+ [extracellular] + Histidyl-Glutaminyl-Alanine [extracellular] => H+ [cytosol] + Histidyl-Glutaminyl-Alanine [cytosol] | several | - | SLC15A1 or SLC15A2 | - Closed in the default model.
Transport of HisGlu, Extracellular | H+ [extracellular] + Histidyl-Glutamate [extracellular] => H+ [cytosol] + Histidyl-Glutamate [cytosol] | several | - | SLC15A1 or SLC15A2 | - Closed in the default model.
Transport of HisGluGln, Extracellular | H+ [extracellular] + Histidyl-Glutamyl-Glutamine [extracellular] => H+ [cytosol] + Histidyl-Glutamyl-Glutamine [cytosol] | several | - | SLC15A1 or SLC15A2 | - Closed in the default model.
Transport of HisGlyLys, Extracellular | H+ [extracellular] + Histidyl-Lysyl-Lysine [extracellular] => H+ [cytosol] + Histidyl-Lysyl-Lysine [cytosol] | several | - | SLC15A1 or SLC15A2 | - Closed in the default model.
Transport of HisHisLys, Extracellular | H+ [extracellular] + Histidyl-Histidyl-Lysine [extracellular] => H+ [cytosol] + Histidyl-Histidyl-Lysine [cytosol] | several | - | SLC15A1 or SLC15A2 | - Closed in the default model.
Transport of HisLysAla, Extracellular | H+ [extracellular] + Histidyl-Lysyl-Alanine [extracellular] => H+ [cytosol] + Histidyl-Lysyl-Alanine [cytosol] | several | - | SLC15A1 or SLC15A2 | - Closed in the default model.
Transport of HisLysGlu, Extracellular | H+ [extracellular] + Histidyl-Lysyl-Glutamate [extracellular] => H+ [cytosol] + Histidyl-Lysyl-Glutamate [cytosol] | several | - | SLC15A1 or SLC15A2 | - Closed in the default model.
Transport of HisLysIle, Extracellular | H+ [extracellular] + Histidyl-Lysyl-Isoleucine [extracellular] => H+ [cytosol] + Histidyl-Lysyl-Isoleucine [cytosol] | several | - | SLC15A1 or SLC15A2 | - Closed in the default model.
Transport of HisLysThr, Extracellular | H+ [extracellular] + Histidyl-Lysyl-Threonine [extracellular] => H+ [cytosol] + Histidyl-Lysyl-Threonine [cytosol] | several | - | SLC15A1 or SLC15A2 | - Closed in the default model.
Transport of HisLysVal, Extracellular | H+ [extracellular] + Histidyl-Lysyl-Valine [extracellular] => H+ [cytosol] + Histidyl-Lysyl-Valine [cytosol] | several | - | SLC15A1 or SLC15A2 | - Closed in the default model.
Transport of HisMet, Extracellular | H+ [extracellular] + Histidyl-Methionine [extracellular] => H+ [cytosol] + Histidyl-Methionine [cytosol] | several | - | SLC15A1 or SLC15A2 | - Closed in the default model.
Transport of HisMetGln, Extracellular | H+ [extracellular] + Histidyl-Methionyl-Glutamine [extracellular] => H+ [cytosol] + Histidyl-Methionyl-Glutamine [cytosol] | several | - | SLC15A1 or SLC15A2 | - Closed in the default model.
Transport of HisPheArg, Extracellular | H+ [extracellular] + Histidyl-Phenylalanyl-Arginine [extracellular] => H+ [cytosol] + Histidyl-Phenylalanyl-Arginine [cytosol] | several | - | SLC15A1 or SLC15A2 | - Closed in the default model.
Transport of HisProLys, Extracellular | H+ [extracellular] + Histidyl-Prolyl-Lysine [extracellular] => H+ [cytosol] + Histidyl-Prolyl-Lysine [cytosol] | several | - | SLC15A1 or SLC15A2 | - Closed in the default model.
Transport of HisTrpHis, Extracellular | H+ [extracellular] + Histidyl-Tryptophanyl-Histidine [extracellular] => H+ [cytosol] + Histidyl-Tryptophanyl-Histidine [cytosol] | several | - | SLC15A1 or SLC15A2 | - Closed in the default model.
Transport of IleArgIle, Extracellular | H+ [extracellular] + Isoleucyl-Arginyl-Isoleucine [extracellular] => H+ [cytosol] + Isoleucyl-Arginyl-Isoleucine [cytosol] | several | - | SLC15A1 or SLC15A2 | - Closed in the default model.
Transport of IleAsnHis, Extracellular | H+ [extracellular] + Isoleucyl-Asparaginyl-Histidine [extracellular] => H+ [cytosol] + Isoleucyl-Asparaginyl-Histidine [cytosol] | several | - | SLC15A1 or SLC15A2 | - Closed in the default model.
Transport of IleAsp, Extracellular | H+ [extracellular] + Isolecyl-Aspartate [extracellular] => H+ [cytosol] + Isolecyl-Aspartate [cytosol] | several | - | SLC15A1 or SLC15A2 | - Closed in the default model.
Transport of IleGlnGlu, Extracellular | H+ [extracellular] + Isolecyl-Glutaminyl-Glutamate [extracellular] => H+ [cytosol] + Isolecyl-Glutaminyl-Glutamate [cytosol] | several | - | SLC15A1 or SLC15A2 | - Closed in the default model.
Transport of IleGlyArg, Extracellular | H+ [extracellular] + Isolecyl-Glycyl-Arginine [extracellular] => H+ [cytosol] + Isolecyl-Glycyl-Arginine [cytosol] | several | - | SLC15A1 or SLC15A2 | - Closed in the default model.
Transport of IleProLys, Extracellular | H+ [extracellular] + Isolecyl-Prolyl-Lysine [extracellular] => H+ [cytosol] + Isolecyl-Prolyl-Lysine [cytosol] | several | - | SLC15A1 or SLC15A2 | - Closed in the default model.
Transport of IleSerArg, Extracellular | H+ [extracellular] + Isolecyl-Seryl-Arginine [extracellular] => H+ [cytosol] + Isolecyl-Seryl-Arginine [cytosol] | several | - | SLC15A1 or SLC15A2 | - Closed in the default model.
Transport of IleTrptyr, Extracellular | H+ [extracellular] + Isolecyl-Tryptophanyl-Tyrosine [extracellular] => H+ [cytosol] + Isolecyl-Tryptophanyl-Tyrosine [cytosol] | several | - | SLC15A1 or SLC15A2 | - Closed in the default model.
Transport of LeuAlaArg, Extracellular | H+ [extracellular] + Leucyl-Alanyl-Arginine [extracellular] => H+ [cytosol] + Leucyl-Alanyl-Arginine [cytosol] | several | - | SLC15A1 or SLC15A2 | - Closed in the default model.
Transport of LeuAsnAsp, Extracellular | H+ [extracellular] + Leucyl-Asparaginyl-Aspartate [extracellular] => H+ [cytosol] + Leucyl-Asparaginyl-Aspartate [cytosol] | several | - | SLC15A1 or SLC15A2 | - Closed in the default model.
Transport of LeuAspLys, Extracellular | H+ [extracellular] + Leucyl-Aspartyl-Lysine [extracellular] => H+ [cytosol] + Leucyl-Aspartyl-Lysine [cytosol] | several | - | SLC15A1 or SLC15A2 | - Closed in the default model.
Transport of LeuLeuTrp, Extracellular | H+ [extracellular] + Leucyl-Leucyl-Tryptophan [extracellular] => H+ [cytosol] + Leucyl-Leucyl-Tryptophan [cytosol] | several | - | SLC15A1 or SLC15A2 | - Closed in the default model.
Transport of LeuPro, Extracellular | H+ [extracellular] + Leucyl-Proline [extracellular] => H+ [cytosol] + Leucyl-Proline [cytosol] | several | - | SLC15A1 or SLC15A2 | - Closed in the default model.
Transport of LeuProArg, Extracellular | H+ [extracellular] + Leucyl-Prolyl-Arginine [extracellular] => H+ [cytosol] + Leucyl-Prolyl-Arginine [cytosol] | several | - | SLC15A1 or SLC15A2 | - Closed in the default model.
Transport of LeuSerTrp, Extracellular | H+ [extracellular] + Leucyl-Seryl-Tryptophan [extracellular] => H+ [cytosol] + Leucyl-Seryl-Tryptophan [cytosol] | several | - | SLC15A1 or SLC15A2 | - Closed in the default model.
Transport of LeuTrp, Extracellular | H+ [extracellular] + Leucyl-Tryptophan [extracellular] => H+ [cytosol] + Leucyl-Tryptophan [cytosol] | several | - | SLC15A1 or SLC15A2 | - Closed in the default model.
Transport of LeuTrpArg, Extracellular | H+ [extracellular] + Leucyl-Tryptophanyl-Arginine [extracellular] => H+ [cytosol] + Leucyl-Tryptophanyl-Arginine [cytosol] | several | - | SLC15A1 or SLC15A2 | - Closed in the default model.
Transport of Leutyrtyr, Extracellular | H+ [extracellular] + Leucyl-Tyrosyl-Tyrosine [extracellular] => H+ [cytosol] + Leucyl-Tyrosyl-Tyrosine [cytosol] | several | - | SLC15A1 or SLC15A2 | - Closed in the default model.
Transport of LeuVal, Extracellular | H+ [extracellular] + Leucyl-Valine [extracellular] => H+ [cytosol] + Leucyl-Valine [cytosol] | several | - | SLC15A1 or SLC15A2 | - Closed in the default model.
Transport of LysArgLeu, Extracellular | H+ [extracellular] + Lysyl-Arginyl-Leucine [extracellular] => H+ [cytosol] + Lysyl-Arginyl-Leucine [cytosol] | several | - | SLC15A1 or SLC15A2 | - Closed in the default model.
Transport of LysCysHis, Extracellular | H+ [extracellular] + Lysyl-Cysteinyl-Histidine [extracellular] => H+ [cytosol] + Lysyl-Cysteinyl-Histidine [cytosol] | several | - | SLC15A1 or SLC15A2 | - Closed in the default model.
Transport of LysGlnPhe, Extracellular | H+ [extracellular] + Lysyl-Glutaminyl-Phenylalanine [extracellular] => H+ [cytosol] + Lysyl-Glutaminyl-Phenylalanine [cytosol] | several | - | SLC15A1 or SLC15A2 | - Closed in the default model.
Transport of LysGluGlu, Extracellular | H+ [extracellular] + Lysyl-Glutamyl-Glutamate [extracellular] => H+ [cytosol] + Lysyl-Glutamyl-Glutamate [cytosol] | several | - | SLC15A1 or SLC15A2 | - Closed in the default model.
Transport of LysLysLys, Extracellular | H+ [extracellular] + Lysyl-Lysyl-Lysine [extracellular] => H+ [cytosol] + Lysyl-Lysyl-Lysine [cytosol] | several | - | SLC15A1 or SLC15A2 | - Closed in the default model.
Transport of LysPheIle, Extracellular | H+ [extracellular] + Lysyl-Phenylalanyl-Isoleucine [extracellular] => H+ [cytosol] + Lysyl-Phenylalanyl-Isoleucine [cytosol] | several | - | SLC15A1 or SLC15A2 | - Closed in the default model.
Transport of LysTrpArg, Extracellular | H+ [extracellular] + Lysyl-Tryptophanyl-Arginine [extracellular] => H+ [cytosol] + Lysyl-Tryptophanyl-Arginine [cytosol] | several | - | SLC15A1 or SLC15A2 | - Closed in the default model.
Transport of LystyrIle, Extracellular | H+ [extracellular] + Lysyl-Tyrosyl-Isoleucine [extracellular] => H+ [cytosol] + Lysyl-Tyrosyl-Isoleucine [cytosol] | several | - | SLC15A1 or SLC15A2 | - Closed in the default model.
Transport of LysValPhe, Extracellular | H+ [extracellular] + Lysyl-Valyl-Phenylalanine [extracellular] => H+ [cytosol] + Lysyl-Valyl-Phenylalanine [cytosol] | several | - | SLC15A1 or SLC15A2 | - Closed in the default model.
Transport of LysValTrp, Extracellular | H+ [extracellular] + Lysyl-Valyl-Tryptophan [extracellular] => H+ [cytosol] + Lysyl-Valyl-Tryptophan [cytosol] | several | - | SLC15A1 or SLC15A2 | - Closed in the default model.
Transport of MetArgLeu, Extracellular | H+ [extracellular] + Methionyl-Arginyl-Leucine [extracellular] => H+ [cytosol] + Methionyl-Arginyl-Leucine [cytosol] | several | - | SLC15A1 or SLC15A2 | - Closed in the default model.
Transport of MetAsntyr, Extracellular | H+ [extracellular] + Methionyl-Asparaginyl-Tyrosine [extracellular] => H+ [cytosol] + Methionyl-Asparaginyl-Tyrosine [cytosol] | several | - | SLC15A1 or SLC15A2 | - Closed in the default model.
Transport of MetGlntyr, Extracellular | H+ [extracellular] + Methionyl-Glutaminyl-Tyrosine [extracellular] => H+ [cytosol] + Methionyl-Glutaminyl-Tyrosine [cytosol] | several | - | SLC15A1 or SLC15A2 | - Closed in the default model.
Transport of MetGlyArg, Extracellular | H+ [extracellular] + Methionyl-Glycyl-Arginine [extracellular] => H+ [cytosol] + Methionyl-Glycyl-Arginine [cytosol] | several | - | SLC15A1 or SLC15A2 | - Closed in the default model.
Transport of MetHisLys, Extracellular | H+ [extracellular] + Methionyl-Histidyl-Lysine [extracellular] => H+ [cytosol] + Methionyl-Histidyl-Lysine [cytosol] | several | - | SLC15A1 or SLC15A2 | - Closed in the default model.
Transport of MetMetIle, Extracellular | H+ [extracellular] + Methionyl-Methionyl-Isoleucine [extracellular] => H+ [cytosol] + Methionyl-Methionyl-Isoleucine [cytosol] | several | - | SLC15A1 or SLC15A2 | - Closed in the default model.
Transport of MetPheArg, Extracellular | H+ [extracellular] + Methionyl-Phenylalanyl-Arginine [extracellular] => H+ [cytosol] + Methionyl-Phenylalanyl-Arginine [cytosol] | several | - | SLC15A1 or SLC15A2 | - Closed in the default model.
Transport of MetTrpPhe, Extracellular | H+ [extracellular] + Methionyl-Tryptophanyl-Phenylalanine [extracellular] => H+ [cytosol] + Methionyl-Tryptophanyl-Phenylalanine [cytosol] | several | - | SLC15A1 or SLC15A2 | - Closed in the default model.
Transport of PheAsnMet, Extracellular | H+ [extracellular] + Phenylalanyl-Asparaginyl-Methionine [extracellular] => H+ [cytosol] + Phenylalanyl-Asparaginyl-Methionine [cytosol] | several | - | SLC15A1 or SLC15A2 | - Closed in the default model.
Transport of PheAsp, Extracellular | H+ [extracellular] + Phenylalanyl-Aspartate [extracellular] => H+ [cytosol] + Phenylalanyl-Aspartate [cytosol] | several | - | SLC15A1 or SLC15A2 | - Closed in the default model.
Transport of PheGlnPhe, Extracellular | H+ [extracellular] + Phenylalanyl-Glutaminyl-Phenylalanine [extracellular] => H+ [cytosol] + Phenylalanyl-Glutaminyl-Phenylalanine [cytosol] | several | - | SLC15A1 or SLC15A2 | - Closed in the default model.
Transport of PheLeu, Extracellular | H+ [extracellular] + Phenylalanyl-Leucine [extracellular] => H+ [cytosol] + Phenylalanyl-Leucine [cytosol] | several | - | SLC15A1 or SLC15A2 | - Closed in the default model.
Transport of PheLeuAsp, Extracellular | H+ [extracellular] + Phenylalanyl-Leucyl-Aspartate [extracellular] => H+ [cytosol] + Phenylalanyl-Leucyl-Aspartate [cytosol] | several | - | SLC15A1 or SLC15A2 | - Closed in the default model.
Transport of PheLeuHis, Extracellular | H+ [extracellular] + Phenylalanyl-Leucyl-Histidine [extracellular] => H+ [cytosol] + Phenylalanyl-Leucyl-Histidine [cytosol] | several | - | SLC15A1 or SLC15A2 | - Closed in the default model.
Transport of PheLysAla, Extracellular | H+ [extracellular] + Phenylalanyl-Lysyl-Alanine [extracellular] => H+ [cytosol] + Phenylalanyl-Lysyl-Alanine [cytosol] | several | - | SLC15A1 or SLC15A2 | - Closed in the default model.
Transport of PheLysPro, Extracellular | H+ [extracellular] + Phenylalanyl-Lysyl-Proline [extracellular] => H+ [cytosol] + Phenylalanyl-Lysyl-Proline [cytosol] | several | - | SLC15A1 or SLC15A2 | - Closed in the default model.
Transport of PhePhe, Extracellular | H+ [extracellular] + Phenylalanyl-Phenylalanine [extracellular] => H+ [cytosol] + Phenylalanyl-Phenylalanine [cytosol] | several | - | SLC15A1 or SLC15A2 | - Closed in the default model.
Transport of PhePheAsn, Extracellular | H+ [extracellular] + Phenylalanyl-Phenylalaninyl-Asparagine [extracellular] => H+ [cytosol] + Phenylalanyl-Phenylalaninyl-Asparagine [cytosol] | several | - | SLC15A1 or SLC15A2 | - Closed in the default model.
Transport of PhePheThr, Extracellular | H+ [extracellular] + Phenylalanyl-Phenylalaninyl-Threonine [extracellular] => H+ [cytosol] + Phenylalanyl-Phenylalaninyl-Threonine [cytosol] | several | - | SLC15A1 or SLC15A2 | - Closed in the default model.
Transport of PheProArg, Extracellular | H+ [extracellular] + Phenylalanyl-Prolyl-Arginine [extracellular] => H+ [cytosol] + Phenylalanyl-Prolyl-Arginine [cytosol] | several | - | SLC15A1 or SLC15A2 | - Closed in the default model.
Transport of PheSerTrp, Extracellular | H+ [extracellular] + Phenylalanyl-Seryl-Tryptophan [extracellular] => H+ [cytosol] + Phenylalanyl-Seryl-Tryptophan [cytosol] | several | - | SLC15A1 or SLC15A2 | - Closed in the default model.
Transport of PheThrLys, Extracellular | H+ [extracellular] + Phenylalanyl-Threonyl-Lysine [extracellular] => H+ [cytosol] + Phenylalanyl-Threonyl-Lysine [cytosol] | several | - | SLC15A1 or SLC15A2 | - Closed in the default model.
Transport of PheTrpLeu, Extracellular | H+ [extracellular] + Phenylalanyl-Tryptophanyl-Leucine [extracellular] => H+ [cytosol] + Phenylalanyl-Tryptophanyl-Leucine [cytosol] | several | - | SLC15A1 or SLC15A2 | - Closed in the default model.
Transport of Phetyr, Extracellular | H+ [extracellular] + Phenylalanyl-Tyrosine [extracellular] => H+ [cytosol] + Phenylalanyl-Tyrosine [cytosol] | several | - | SLC15A1 or SLC15A2 | - Closed in the default model.
Transport of PhetyrGln, Extracellular | H+ [extracellular] + Phenylalanyl-Tyrosinyl-Glutamine [extracellular] => H+ [cytosol] + Phenylalanyl-Tyrosinyl-Glutamine [cytosol] | several | - | SLC15A1 or SLC15A2 | - Closed in the default model.
Transport of PhetyrLys, Extracellular | H+ [extracellular] + Phenylalanyl-Tyrosinyl-Lysine [extracellular] => H+ [cytosol] + Phenylalanyl-Tyrosinyl-Lysine [cytosol] | several | - | SLC15A1 or SLC15A2 | - Closed in the default model.
Transport of ProArgAsp, Extracellular | H+ [extracellular] + Prolyl-Arginyl-Aspartate [extracellular] => H+ [cytosol] + Prolyl-Arginyl-Aspartate [cytosol] | several | - | SLC15A1 or SLC15A2 | - Closed in the default model.
Transport of ProArgCys, Extracellular | H+ [extracellular] + Prolyl-Arginyl-Cysteine [extracellular] => H+ [cytosol] + Prolyl-Arginyl-Cysteine [cytosol] | several | - | SLC15A1 or SLC15A2 | - Closed in the default model.
Transport of ProAsnCys, Extracellular | H+ [extracellular] + Prolyl-Asparaginyl-Cysteine [extracellular] => H+ [cytosol] + Prolyl-Asparaginyl-Cysteine [cytosol] | several | - | SLC15A1 or SLC15A2 | - Closed in the default model.
Transport of ProCys, Extracellular | H+ [extracellular] + Prolyl-Cysteine [extracellular] => H+ [cytosol] + Prolyl-Cysteine [cytosol] | several | - | SLC15A1 or SLC15A2 | - Closed in the default model.
Transport of ProGlnPro, Extracellular | H+ [extracellular] + Prolyl-Glutaminyl-Proline [extracellular] => H+ [cytosol] + Prolyl-Glutaminyl-Proline [cytosol] | several | - | SLC15A1 or SLC15A2 | - Closed in the default model.
Transport of ProGluLys, Extracellular | H+ [extracellular] + Prolyl-Glutamatsyl-Lysine [extracellular] => H+ [cytosol] + Prolyl-Glutamatsyl-Lysine [cytosol] | several | - | SLC15A1 or SLC15A2 | - Closed in the default model.
Transport of ProHis, Extracellular | H+ [extracellular] + Prolyl-Histidine [extracellular] => H+ [cytosol] + Prolyl-Histidine [cytosol] | several | - | SLC15A1 or SLC15A2 | - Closed in the default model.
Transport of ProHistyr, Extracellular | H+ [extracellular] + Prolyl-Histidyl-Tyrosine [extracellular] => H+ [cytosol] + Prolyl-Histidyl-Tyrosine [cytosol] | several | - | SLC15A1 or SLC15A2 | - Closed in the default model.
Transport of ProLeuArg, Extracellular | H+ [extracellular] + Prolyl-Leucyl-Arginine [extracellular] => H+ [cytosol] + Prolyl-Leucyl-Arginine [cytosol] | several | - | SLC15A1 or SLC15A2 | - Closed in the default model.
Transport of ProLysPro, Extracellular | H+ [extracellular] + Prolyl-Lysyl-Proline [extracellular] => H+ [cytosol] + Prolyl-Lysyl-Proline [cytosol] | several | - | SLC15A1 or SLC15A2 | - Closed in the default model.
Transport of ProPhe, Extracellular | H+ [extracellular] + Prolyl-Phenylalanine [extracellular] => H+ [cytosol] + Prolyl-Phenylalanine [cytosol] | several | - | SLC15A1 or SLC15A2 | - Closed in the default model.
Transport of ProProArg, Extracellular | H+ [extracellular] + Prolyl-Prolyl-Arginine [extracellular] => H+ [cytosol] + Prolyl-Prolyl-Arginine [cytosol] | several | - | SLC15A1 or SLC15A2 | - Closed in the default model.
Transport of ProProPro, Extracellular | H+ [extracellular] + Prolyl-Prolyl-Proline [extracellular] => H+ [cytosol] + Prolyl-Prolyl-Proline [cytosol] | several | - | SLC15A1 or SLC15A2 | - Closed in the default model.
Transport of ProTrpLys, Extracellular | H+ [extracellular] + Prolyl-Tryptophanyl-Lysine [extracellular] => H+ [cytosol] + Prolyl-Tryptophanyl-Lysine [cytosol] | several | - | SLC15A1 or SLC15A2 | - Closed in the default model.
Transport of ProTrpThr, Extracellular | H+ [extracellular] + Prolyl-Tryptophanyl-Threonine [extracellular] => H+ [cytosol] + Prolyl-Tryptophanyl-Threonine [cytosol] | several | - | SLC15A1 or SLC15A2 | - Closed in the default model.
Transport of ProValGln, Extracellular | H+ [extracellular] + Prolyl-Valyl-Glutamine [extracellular] => H+ [cytosol] + Prolyl-Valyl-Glutamine [cytosol] | several | - | SLC15A1 or SLC15A2 | - Closed in the default model.
Transport of SerArgAla, Extracellular | H+ [extracellular] + Seryl-Arginyl-Alanine [extracellular] => H+ [cytosol] + Seryl-Arginyl-Alanine [cytosol] | several | - | SLC15A1 or SLC15A2 | - Closed in the default model.
Transport of SerArgTrp, Extracellular | H+ [extracellular] + Seryl-Arginyl-Tryptophan [extracellular] => H+ [cytosol] + Seryl-Arginyl-Tryptophan [cytosol] | several | - | SLC15A1 or SLC15A2 | - Closed in the default model.
Transport of SerCysArg, Extracellular | H+ [extracellular] + Seryl-Cysteinyl-Arginine [extracellular] => H+ [cytosol] + Seryl-Cysteinyl-Arginine [cytosol] | several | - | SLC15A1 or SLC15A2 | - Closed in the default model.
Transport of SerGlyGlu, Extracellular | H+ [extracellular] + Seryl-Glycyl-Glutamate [extracellular] => H+ [cytosol] + Seryl-Glycyl-Glutamate [cytosol] | several | - | SLC15A1 or SLC15A2 | - Closed in the default model.
Transport of SerLysHis, Extracellular | H+ [extracellular] + Seryl-Lysyl-Histidine [extracellular] => H+ [cytosol] + Seryl-Lysyl-Histidine [cytosol] | several | - | SLC15A1 or SLC15A2 | - Closed in the default model.
Transport of SerPheLys, Extracellular | H+ [extracellular] + Seryl-Phenylalanyl-Lysine [extracellular] => H+ [cytosol] + Seryl-Phenylalanyl-Lysine [cytosol] | several | - | SLC15A1 or SLC15A2 | - Closed in the default model.
Transport of SerTrpHis, Extracellular | H+ [extracellular] + Seryl-Tryptophanyl-Histidine [extracellular] => H+ [cytosol] + Seryl-Tryptophanyl-Histidine [cytosol] | several | - | SLC15A1 or SLC15A2 | - Closed in the default model.
Transport of ThrArgtyr, Extracellular | H+ [extracellular] + Threonyl-Arginyl-Tyrosine [extracellular] => H+ [cytosol] + Threonyl-Arginyl-Tyrosine [cytosol] | several | - | SLC15A1 or SLC15A2 | - Closed in the default model.
Transport of ThrAsntyr, Extracellular | H+ [extracellular] + Threonyl-Asparaginyl-Tyrosine [extracellular] => H+ [cytosol] + Threonyl-Asparaginyl-Tyrosine [cytosol] | several | - | SLC15A1 or SLC15A2 | - Closed in the default model.
Transport of ThrGlnGlu, Extracellular | H+ [extracellular] + Threonyl-Glutaminyl-Glutamate [extracellular] => H+ [cytosol] + Threonyl-Glutaminyl-Glutamate [cytosol] | several | - | SLC15A1 or SLC15A2 | - Closed in the default model.
Transport of ThrGlntyr, Extracellular | H+ [extracellular] + Threonyl-Glutaminyl-Tyrosine [extracellular] => H+ [cytosol] + Threonyl-Glutaminyl-Tyrosine [cytosol] | several | - | SLC15A1 or SLC15A2 | - Closed in the default model.
Transport of ThrHisHis, Extracellular | H+ [extracellular] + Threonyl-Histidinyl-Histidine [extracellular] => H+ [cytosol] + Threonyl-Histidinyl-Histidine [cytosol] | several | - | SLC15A1 or SLC15A2 | - Closed in the default model.
Transport of ThrIleArg, Extracellular | H+ [extracellular] + Threonyl-Isoleucyl-Arginine [extracellular] => H+ [cytosol] + Threonyl-Isoleucyl-Arginine [cytosol] | several | - | SLC15A1 or SLC15A2 | - Closed in the default model.
Transport of ThrMetArg, Extracellular | H+ [extracellular] + Threonyl-Methionyl-Arginine [extracellular] => H+ [cytosol] + Threonyl-Methionyl-Arginine [cytosol] | several | - | SLC15A1 or SLC15A2 | - Closed in the default model.
Transport of ThrPheArg, Extracellular | H+ [extracellular] + Threonyl-Phenylalanyl-Arginine [extracellular] => H+ [cytosol] + Threonyl-Phenylalanyl-Arginine [cytosol] | several | - | SLC15A1 or SLC15A2 | - Closed in the default model.
Transport of ThrSerArg, Extracellular | H+ [extracellular] + Threonyl-Seryl-Arginine [extracellular] => H+ [cytosol] + Threonyl-Seryl-Arginine [cytosol] | several | - | SLC15A1 or SLC15A2 | - Closed in the default model.
Transport of ThrThrArg, Extracellular | H+ [extracellular] + Threonyl-Threonyl-Arginine [extracellular] => H+ [cytosol] + Threonyl-Threonyl-Arginine [cytosol] | several | - | SLC15A1 or SLC15A2 | - Closed in the default model.
Transport of ThrtyrMet, Extracellular | H+ [extracellular] + Threonyl-Tyrosyl-Methionine [extracellular] => H+ [cytosol] + Threonyl-Tyrosyl-Methionine [cytosol] | several | - | SLC15A1 or SLC15A2 | - Closed in the default model.
Transport of TrpAlaPro, Extracellular | H+ [extracellular] + Tryptophanyl-Alanyl-Proline [extracellular] => H+ [cytosol] + Tryptophanyl-Alanyl-Proline [cytosol] | several | - | SLC15A1 or SLC15A2 | - Closed in the default model.
Transport of TrpArgAla, Extracellular | H+ [extracellular] + Tryptophanyl-Arginyl-Alanine [extracellular] => H+ [cytosol] + Tryptophanyl-Arginyl-Alanine [cytosol] | several | - | SLC15A1 or SLC15A2 | - Closed in the default model.
Transport of TrpAspAsp, Extracellular | H+ [extracellular] + Tryptophanyl-Aspartyl-Aspartate [extracellular] => H+ [cytosol] + Tryptophanyl-Aspartyl-Aspartate [cytosol] | several | - | SLC15A1 or SLC15A2 | - Closed in the default model.
Transport of TrpGlnGln, Extracellular | H+ [extracellular] + Tryptophanyl-Glutaminyl-Glutamine [extracellular] => H+ [cytosol] + Tryptophanyl-Glutaminyl-Glutamine [cytosol] | several | - | SLC15A1 or SLC15A2 | - Closed in the default model.
Transport of TrpGluGly, Extracellular | H+ [extracellular] + Tryptophanyl-Glutamyl-Glycine [extracellular] => H+ [cytosol] + Tryptophanyl-Glutamyl-Glycine [cytosol] | several | - | SLC15A1 or SLC15A2 | - Closed in the default model.
Transport of TrpGluLeu, Extracellular | H+ [extracellular] + Tryptophanyl-Glutamyl-Leucine [extracellular] => H+ [cytosol] + Tryptophanyl-Glutamyl-Leucine [cytosol] | several | - | SLC15A1 or SLC15A2 | - Closed in the default model.
Transport of TrpGluPro, Extracellular | H+ [extracellular] + Tryptophanyl-Glutamyl-Proline [extracellular] => H+ [cytosol] + Tryptophanyl-Glutamyl-Proline [cytosol] | several | - | SLC15A1 or SLC15A2 | - Closed in the default model.
Transport of TrpGlutyr, Extracellular | H+ [extracellular] + Tryptophanyl-Glutamyl-Tyrosine [extracellular] => H+ [cytosol] + Tryptophanyl-Glutamyl-Tyrosine [cytosol] | several | - | SLC15A1 or SLC15A2 | - Closed in the default model.
Transport of TrpGlyLeu, Extracellular | H+ [extracellular] + Tryptophanyl-Glycyl-Leucine [extracellular] => H+ [cytosol] + Tryptophanyl-Glycyl-Leucine [cytosol] | several | - | SLC15A1 or SLC15A2 | - Closed in the default model.
Transport of TrpGlyPhe, Extracellular | H+ [extracellular] + Tryptophanyl-Glycyl-Phenylalanine [extracellular] => H+ [cytosol] + Tryptophanyl-Glycyl-Phenylalanine [cytosol] | several | - | SLC15A1 or SLC15A2 | - Closed in the default model.
Transport of TrpGlyVal, Extracellular | H+ [extracellular] + Tryptophanyl-Glycyl-Valine [extracellular] => H+ [cytosol] + Tryptophanyl-Glycyl-Valine [cytosol] | several | - | SLC15A1 or SLC15A2 | - Closed in the default model.
Transport of TrpHisMet, Extracellular | H+ [extracellular] + Tryptophanyl-Histidyl-Methionine [extracellular] => H+ [cytosol] + Tryptophanyl-Histidyl-Methionine [cytosol] | several | - | SLC15A1 or SLC15A2 | - Closed in the default model.
Transport of TrpIleLys, Extracellular | H+ [extracellular] + Tryptophanyl-Isoleucyl-Lysine [extracellular] => H+ [cytosol] + Tryptophanyl-Isoleucyl-Lysine [cytosol] | several | - | SLC15A1 or SLC15A2 | - Closed in the default model.
Transport of TrpIleTrp, Extracellular | H+ [extracellular] + Tryptophanyl-Isoleucyl-Tryptophan [extracellular] => H+ [cytosol] + Tryptophanyl-Isoleucyl-Tryptophan [cytosol] | several | - | SLC15A1 or SLC15A2 | - Closed in the default model.
Transport of TrpLeuVal, Extracellular | H+ [extracellular] + Tryptophanyl-Leucyl-Valine [extracellular] => H+ [cytosol] + Tryptophanyl-Leucyl-Valine [cytosol] | several | - | SLC15A1 or SLC15A2 | - Closed in the default model.
Transport of TrpLys, Extracellular | H+ [extracellular] + Tryptophanyl-Lysine [extracellular] => H+ [cytosol] + Tryptophanyl-Lysine [cytosol] | several | - | SLC15A1 or SLC15A2 | - Closed in the default model.
Transport of TrpMetArg, Extracellular | H+ [extracellular] + Tryptophanyl-Methionyl-Arginine [extracellular] => H+ [cytosol] + Tryptophanyl-Methionyl-Arginine [cytosol] | several | - | SLC15A1 or SLC15A2 | - Closed in the default model.
Transport of TrpMetVal, Extracellular | H+ [extracellular] + Tryptophanyl-Methionyl-Valine [extracellular] => H+ [cytosol] + Tryptophanyl-Methionyl-Valine [cytosol] | several | - | SLC15A1 or SLC15A2 | - Closed in the default model.
Transport of TrpPhe, Extracellular | H+ [extracellular] + Tryptophanyl-Phenylalanine [extracellular] => H+ [cytosol] + Tryptophanyl-Phenylalanine [cytosol] | several | - | SLC15A1 or SLC15A2 | - Closed in the default model.
Transport of TrpProGly, Extracellular | H+ [extracellular] + Tryptophanyl-Prolyl-Glycine [extracellular] => H+ [cytosol] + Tryptophanyl-Prolyl-Glycine [cytosol] | several | - | SLC15A1 or SLC15A2 | - Closed in the default model.
Transport of TrpProLeu, Extracellular | H+ [extracellular] + Tryptophanyl-Prolyl-Leucine [extracellular] => H+ [cytosol] + Tryptophanyl-Prolyl-Leucine [cytosol] | several | - | SLC15A1 or SLC15A2 | - Closed in the default model.
Transport of TrpProVal, Extracellular | H+ [extracellular] + Tryptophanyl-Prolyl-Valine [extracellular] => H+ [cytosol] + Tryptophanyl-Prolyl-Valine [cytosol] | several | - | SLC15A1 or SLC15A2 | - Closed in the default model.
Transport of TrpSertyr, Extracellular | H+ [extracellular] + Tryptophanyl-Seryl-Tyrosine [extracellular] => H+ [cytosol] + Tryptophanyl-Seryl-Tyrosine [cytosol] | several | - | SLC15A1 or SLC15A2 | - Closed in the default model.
Transport of TrpThrGlu, Extracellular | H+ [extracellular] + Tryptophanyl-Threonyl-Glutamate [extracellular] => H+ [cytosol] + Tryptophanyl-Threonyl-Glutamate [cytosol] | several | - | SLC15A1 or SLC15A2 | - Closed in the default model.
Transport of TrpThrIle, Extracellular | H+ [extracellular] + Tryptophanyl-Threonyl-Isoleucine [extracellular] => H+ [cytosol] + Tryptophanyl-Threonyl-Isoleucine [cytosol] | several | - | SLC15A1 or SLC15A2 | - Closed in the default model.
Transport of TrpThrtyr, Extracellular | H+ [extracellular] + Tryptophanyl-Threonyl-Tyrosine [extracellular] => H+ [cytosol] + Tryptophanyl-Threonyl-Tyrosine [cytosol] | several | - | SLC15A1 or SLC15A2 | - Closed in the default model.
Transport of TrptyrGln, Extracellular | H+ [extracellular] + Tryptophanyl-Tyrosyl-Glutamine [extracellular] => H+ [cytosol] + Tryptophanyl-Tyrosyl-Glutamine [cytosol] | several | - | SLC15A1 or SLC15A2 | - Closed in the default model.
Transport of Trptyrtyr, Extracellular | H+ [extracellular] + Tryptophanyl-Tyrosyl-Tyrosine [extracellular] => H+ [cytosol] + Tryptophanyl-Tyrosyl-Tyrosine [cytosol] | several | - | SLC15A1 or SLC15A2 | - Closed in the default model.
Transport of TrpValAsp, Extracellular | H+ [extracellular] + Tryptophanyl-Valyl-Aspartate [extracellular] => H+ [cytosol] + Tryptophanyl-Valyl-Aspartate [cytosol] | several | - | SLC15A1 or SLC15A2 | - Closed in the default model.
Transport of TyrAla, Extracellular | H+ [extracellular] + Tyrosyl-Alanine [extracellular] => H+ [cytosol] + Tyrosyl-Alanine [cytosol] | several | - | SLC15A1 or SLC15A2 | - Closed in the default model.
Transport of TyrAlaPhe, Extracellular | H+ [extracellular] + Tyrosyl-Alaninyl-Phenylalanine [extracellular] => H+ [cytosol] + Tyrosyl-Alaninyl-Phenylalanine [cytosol] | several | - | SLC15A1 or SLC15A2 | - Closed in the default model.
Transport of TyrArgGlu, Extracellular | H+ [extracellular] + Tyrosyl-Arginyl-Glutamate [extracellular] => H+ [cytosol] + Tyrosyl-Arginyl-Glutamate [cytosol] | several | - | SLC15A1 or SLC15A2 | - Closed in the default model.
Transport of TyrArgSer, Extracellular | H+ [extracellular] + Tyrosyl-Arginyl-Serine [extracellular] => H+ [cytosol] + Tyrosyl-Arginyl-Serine [cytosol] | several | - | SLC15A1 or SLC15A2 | - Closed in the default model.
Transport of TyrAspArg, Extracellular | H+ [extracellular] + Tyrosyl-Aspartyl-Arginine [extracellular] => H+ [cytosol] + Tyrosyl-Aspartyl-Arginine [cytosol] | several | - | SLC15A1 or SLC15A2 | - Closed in the default model.
Transport of TyrCysGly, Extracellular | H+ [extracellular] + Tyrosyl-Cysteinyl-Glycine [extracellular] => H+ [cytosol] + Tyrosyl-Cysteinyl-Glycine [cytosol] | several | - | SLC15A1 or SLC15A2 | - Closed in the default model.
Transport of TyrCysThr, Extracellular | H+ [extracellular] + Tyrosyl-Cysteinyl-Threonine [extracellular] => H+ [cytosol] + Tyrosyl-Cysteinyl-Threonine [cytosol] | several | - | SLC15A1 or SLC15A2 | - Closed in the default model.
Transport of TyrGlu, Extracellular | H+ [extracellular] + Tyrosyl-Glutamate [extracellular] => H+ [cytosol] + Tyrosyl-Glutamate [cytosol] | several | - | SLC15A1 or SLC15A2 | - Closed in the default model.
Transport of TyrLeuArg, Extracellular | H+ [extracellular] + Tyrosyl-Leucyl-Arginine [extracellular] => H+ [cytosol] + Tyrosyl-Leucyl-Arginine [cytosol] | several | - | SLC15A1 or SLC15A2 | - Closed in the default model.
Transport of TyrPhetyr, Extracellular | H+ [extracellular] + Tyrosyl-Phenylalanyl-Tyrosine [extracellular] => H+ [cytosol] + Tyrosyl-Phenylalanyl-Tyrosine [cytosol] | several | - | SLC15A1 or SLC15A2 | - Closed in the default model.
Transport of TyrThr, Extracellular | H+ [extracellular] + Tyrosyl-Threonine [extracellular] => H+ [cytosol] + Tyrosyl-Threonine [cytosol] | several | - | SLC15A1 or SLC15A2 | - Closed in the default model.
Transport of TyrTrpPhe, Extracellular | H+ [extracellular] + Tyrosyl-Tryptophanyl-Phenylalanine [extracellular] => H+ [cytosol] + Tyrosyl-Tryptophanyl-Phenylalanine [cytosol] | several | - | SLC15A1 or SLC15A2 | - Closed in the default model.
Transport of Tyrtyr, Extracellular | H+ [extracellular] + Tyrosyl-Tyrosine [extracellular] => H+ [cytosol] + Tyrosyl-Tyrosine [cytosol] | several | - | SLC15A1 or SLC15A2 | - Closed in the default model.
Transport of TyrValMet, Extracellular | H+ [extracellular] + Tyrosyl-Valyl-Methionine [extracellular] => H+ [cytosol] + Tyrosyl-Valyl-Methionine [cytosol] | several | - | SLC15A1 or SLC15A2 | - Closed in the default model.